One subsystem of Path2Models BMID000000141974, a genome-scale metabolic model of Tolumonas auensis (strain DSM 9187 / TA4): 1 reaction and 2 genes.
The model assigns no subsystems; reactions are grouped by the KEGG pathway of their KEGG reaction, so a group may be only a fragment of its pathway. Arrows are two-way because the pipeline did not curate directions.

- chorismate(2-) ⇌ isochorismate(2-) in the intracellular. chorismate hydroxymutase (EC 5.4.4.2, 5.4.99.6), encoded by Tola_0434 or MetaCyc_GHEF_457_MONOMER.

Subsystem: Biosynthesis of siderophore group nonribosomal peptides